Pathway: Monobactam biosynthesis - Rhodococcus sp. 21391
KEGG pathway rhzq00261
Organism: Rhodococcus sp. 21391 (Prokaryotes > Bacteria > Actinomycetota > Rhodococcus)
Projected from a reference pathway through KEGG orthologs, so not all of it need apply to this organism.
Only part of this genome's gene assignments is listed here.
Class: Metabolism > Biosynthesis of other secondary metabolites

Monobactams are beta-lactam antibiotics containing a monocyclic beta-lactam nucleus, which is structurally different from penicillin and cephalosporin core structures with another fused ring. This diagram shows biosynthesis of nocardicin A, a naturally occurring monobactam, via the pentapeptide formed by condensation of L-4-hydroxyphenylglycine (L-pHPG), L-arginine and L-serine. Other naturally occurring monobactams are also shown but the biosynthetic pathway is not yet fully characterized. Sulfazecin and other 3-aminomonobactamic acid derivatives are derived from serine or threonine, and tabtoxinine-beta-lactam is a phytotoxin. Aztreonam, a synthetic monobactam originally isolated as SQ 26,180 from Chromobacterium violaceum, is the first clinically used monobactam.

## Reactions
  Sulfate => Adenylyl sulfate. ATP + Sulfate <=> Diphosphate + Adenylyl sulfate (R00529, EC 2.7.7.4). Catalysed by bifunctional enzyme CysN/CysC: cysC (GO592_06710).

## Other genes on the map
  GO592_28190: aspartate-semialdehyde dehydrogenase [K00133; EC 1.2.1.11]
